Valine, leucine and isoleucine biosynthesis - Achromobacter sp. JD417
KEGG pathway achj00290
Organism: Achromobacter sp. JD417 (Prokaryotes > Bacteria > Betaproteobacteria > Achromobacter)
Projected from a reference pathway through KEGG orthologs, so not all of it need apply to this organism.
Only part of this genome's gene assignments is listed here.
Class: Metabolism > Amino acid metabolism

Valine/isoleucine biosynthesis, pyruvate => valine / 2-oxobutanoate => isoleucine (module M00019, complete in this genome)
Step 1: Pyruvate => (S)-2-Acetolactate. (S)-2-Acetolactate + CO2 <=> 2 Pyruvate (R00226, EC 2.2.1.6). Catalysed by acetolactate synthase I/II/III large subunit: LN047_05615, LN047_21645; acetolactate synthase I/III small subunit: ilvN (LN047_05620).
Step 2: (S)-2-Acetolactate <=> 3-Hydroxy-3-methyl-2-oxobutanoic acid (R05071, EC 1.1.1.86). Catalysed by ketol-acid reductoisomerase: ilvC (LN047_05625).
Step 3: 3-Hydroxy-3-methyl-2-oxobutanoic acid <=> (R)-2,3-Dihydroxy-3-methylbutanoate. (R)-2,3-Dihydroxy-3-methylbutanoate + NADP+ <=> 3-Hydroxy-3-methyl-2-oxobutanoic acid + NADPH + H+ (R04440, EC 1.1.1.86). Catalysed by ketol-acid reductoisomerase: ilvC.
Alternative to steps 2-3: (S)-2-Acetolactate => (R)-2,3-Dihydroxy-3-methylbutanoate. (R)-2,3-Dihydroxy-3-methylbutanoate + NADP+ <=> (S)-2-Acetolactate + NADPH + H+ (R04439, EC 1.1.1.86). Catalysed by ketol-acid reductoisomerase: ilvC.
Step 4: (R)-2,3-Dihydroxy-3-methylbutanoate => 3-Methyl-2-oxobutanoic acid. (R)-2,3-Dihydroxy-3-methylbutanoate <=> 3-Methyl-2-oxobutanoic acid + H2O (R04441, EC 4.2.1.9). Catalysed by dihydroxy-acid dehydratase: ilvD (LN047_03585), ilvD (LN047_26170).
Step 5: 3-Methyl-2-oxobutanoic acid => L-Valine. Reaction R01214.
Step 6: New starting compound: 2-Oxobutanoate => (S)-2-Aceto-2-hydroxybutanoate. Pyruvate + 2-Oxobutanoate <=> (S)-2-Aceto-2-hydroxybutanoate + CO2 (R08648, EC 2.2.1.6). Catalysed by acetolactate synthase I/II/III large subunit: LN047_05615, LN047_21645; acetolactate synthase I/III small subunit: ilvN.
Step 7: (S)-2-Aceto-2-hydroxybutanoate <=> (R)-3-Hydroxy-3-methyl-2-oxopentanoate (R05069, EC 1.1.1.86). Catalysed by ketol-acid reductoisomerase: ilvC.
Step 8: (R)-3-Hydroxy-3-methyl-2-oxopentanoate <=> (R)-2,3-Dihydroxy-3-methylpentanoate. (R)-2,3-Dihydroxy-3-methylpentanoate + NADP+ <=> (R)-3-Hydroxy-3-methyl-2-oxopentanoate + NADPH + H+ (R05068, EC 1.1.1.86). Catalysed by ketol-acid reductoisomerase: ilvC.
Step 9: (R)-2,3-Dihydroxy-3-methylpentanoate => (S)-3-Methyl-2-oxopentanoic acid. (R)-2,3-Dihydroxy-3-methylpentanoate <=> (S)-3-Methyl-2-oxopentanoic acid + H2O (R05070, EC 4.2.1.9). Catalysed by dihydroxy-acid dehydratase: ilvD.
Step 10: (S)-3-Methyl-2-oxopentanoic acid => L-Isoleucine. Reaction R02199.

Leucine biosynthesis, 2-oxoisovalerate => 2-oxoisocaproate (module M00432, complete in this genome)
Step 1: 3-Methyl-2-oxobutanoic acid + Acetyl-CoA => alpha-Isopropylmalate. alpha-Isopropylmalate + CoA <=> Acetyl-CoA + 3-Methyl-2-oxobutanoic acid + H2O (R01213, EC 2.3.3.13). Catalysed by 2-isopropylmalate synthase: leuA (LN047_00660).
Step 2: alpha-Isopropylmalate <=> (2R,3S)-3-Isopropylmalate. alpha-Isopropylmalate <=> 2-Isopropylmaleate + H2O (R03968, EC 4.2.1.33). Catalysed by 3-isopropylmalate/(R)-2-methylmalate dehydratase large subunit: leuC (LN047_09250). Then: (2R,3S)-3-Isopropylmalate <=> 2-Isopropylmaleate + H2O (R04001, EC 4.2.1.33). Catalysed by 3-isopropylmalate/(R)-2-methylmalate dehydratase large subunit: leuC.
Step 3: (2R,3S)-3-Isopropylmalate => 4-Methyl-2-oxopentanoate. Reaction R04426 then R01652.

Further reactions
(R)-2-Methylmalate => 2-Methylmaleate. (R)-2-Methylmalate <=> 2-Methylmaleate + H2O (R03896, EC 4.2.1.35). Catalysed by 3-isopropylmalate/(R)-2-methylmalate dehydratase large subunit: leuC.
2-Methylmaleate => D-erythro-3-Methylmalate. 2-Methylmaleate + H2O <=> D-erythro-3-Methylmalate (R03898, EC 4.2.1.35). Catalysed by 3-isopropylmalate/(R)-2-methylmalate dehydratase large subunit: leuC.

Modules complete in this genome
Valine/isoleucine biosynthesis, pyruvate => valine / 2-oxobutanoate => isoleucine (M00019)
Isoleucine biosynthesis, threonine => 2-oxobutanoate => isoleucine (M00570)
Leucine biosynthesis, 2-oxoisovalerate => 2-oxoisocaproate (M00432)
